One subsystem of filtered-Reactions.tbl (DriesClose/Validation-PaRMMoSaHN), a genome-scale metabolic model of an organism or community that the file does not name: 10 reactions and 4 genes.

1. acetyl-CoA:oxaloacetate C-acetyltransferase (thioester-hydrolysing), EC 2.3.3.3, 2.3.3.16, 2.3.3.1, 4.1.3.7
   H2O + Acetyl-CoA + Oxaloacetate → H+ + CoA + Citrate  (cytosol)
   Genes: MAHDIM_06865

2. citrate hydroxymutase, EC 4.2.1.3, 4.2.1.4
   Citrate ⇌ Isocitrate  (cytosol)
   Genes: MAHDIM_03775

3. Isocitrate:NAD+ oxidoreductase (decarboxylating), EC 1.1.1.87, 1.1.1.286
   NAD + Isocitrate → CO2 + NADH + 2-Oxoglutarate  (cytosol)
   Genes: MAHDIM_03780 or MAHDIM_06870

4. isocitrate hydro-lyase (cis-aconitate-forming), EC 4.2.1.3, 4.2.1.4
   Isocitrate ⇌ H2O + cis-Aconitate  (cytosol)
   Genes: MAHDIM_03775

5. citrate hydro-lyase (cis-aconitate-forming), EC 4.2.1.3, 4.2.1.4
   Citrate ⇌ H2O + cis-Aconitate  (cytosol)
   Genes: MAHDIM_03775

6. isocitrate hydro-lyase (cis-aconitate-forming), EC 4.2.1.3, 4.2.1.4
   D-threo-Isocitric acid ⇌ H2O + cis-Aconitate  (cytosol)
   Genes: MAHDIM_03775

7. isocitrate hydro-lyase (cis-aconitate-forming), EC 4.2.1.3, 4.2.1.4
   D-erythro-Isocitric acid ⇌ H2O + cis-Aconitate  (cytosol)
   Genes: MAHDIM_03775

8. citrate hydroxymutase, EC 4.2.1.3, 4.2.1.4
   Citrate ⇌ D-threo-Isocitric acid  (cytosol)
   Genes: MAHDIM_03775

9. citrate hydroxymutase, EC 4.2.1.3, 4.2.1.4
   Citrate ⇌ D-erythro-Isocitric acid  (cytosol)
   Genes: MAHDIM_03775

10. (S)-malate hydro-lyase (fumarate-forming), EC 4.2.1.2
   L-Malate ⇌ H2O + Fumarate  (cytosol)

Subsystem: TCA cycle III (animals)